Vitamin B6 metabolism in Listeria monocytogenes serotype 1/2a str. 10-0813
Subsystem of 1196166.3 (emmamglass/PATHGENN), a genome-scale metabolic model of Listeria monocytogenes serotype 1/2a str. 10-0813. It holds 12 reactions and 10 genes.
The model file names no subsystems; reactions are grouped by the subsystem or pathway that their identifiers have in BiGG, VMH, KEGG or MetaCyc, so a group may be only a fragment of its pathway.
Identifiers like lmn:LM5578_0032 are KEGG genes, often of other species, which seem to stand in for this genome's matching genes.

- 4-(Phosphonooxy)-threonine + 2-Oxoglutarate ⇌ 2-Oxo-3-hydroxy-4-phosphobutanoate + L-Glutamate in the cytosol. O-Phospho-4-hydroxy-L-threonine:2-oxoglutarate aminotransferase (EC 2.6.1.52), encoded by lmn:LM5578_0032.
- Pyridoxol + NADP ⇌ Pyridoxal + NADPH + H+ in the cytosol. PYRIDOXINE-4-DEHYDROGENASE-RXN (EC 1.1.1.65), encoded by bur:Bcep18194_B2855 or gma:AciX8_4547 or halq:Hrr1229_015230 or sli:Slin_6541.
- ATP + Pyridoxal ⇌ Pyridoxal phosphate + ADP + H+ in the cytosol. Rxnbwi-11.D (EC 2.7.1.35), encoded by rsk:RSKD131_0231 or lmt:LMRG_00349.
- NAD + 4-(Phosphonooxy)-threonine ⇌ 2-Amino-3-oxo-4-phosphonooxybutyrate + NADH + H+ in the cytosol. NAD-dependent threonine 4-phosphate dehydrogenase (EC 1.1.1.262), encoded by rhj:HZY79_12550.
- H+ + 2-Amino-3-oxo-4-phosphonooxybutyrate → 3-Amino-2-oxopropyl phosphate + CO2 in the cytosol. rxn05116, encoded by rhj:HZY79_12550.
- H2O + 4-(Phosphonooxy)-threonine → 4-Hydroxy-L-threonine + Phosphate in the cytosol. O-Phospho-4-hydroxy-L-threonine phospho-lyase (adding water) (EC 4.2.3.1), encoded by lmo:lmo2546.
- ATP + Pyridoxol ⇌ Pyridoxine phosphate + ADP + H+ in the cytosol. 2.7.1.35 (Plastidal) (EC 2.7.1.-), encoded by rsk:RSKD131_0231 or lmt:LMRG_00349.
- O2 + Pyridoxine phosphate → Pyridoxal phosphate + H2O2 in the cytosol. 1.4.3.5 (Plastidal), encoded by metz:METMT2_0748.
- PM + ATP ⇌ Pyridoxamine phosphate + ADP + H+ in the cytosol. 2.7.1.35 (Plastidal), encoded by rsk:RSKD131_0231 or lmt:LMRG_00349.
- H2O + O2 + Pyridoxamine phosphate → NH3 + Pyridoxal phosphate + H2O2 in the cytosol. 1.4.3.5 (Plastidal), encoded by metz:METMT2_0748.
- O2 + Pyridoxol → H2O2 + Pyridoxal in the cytosol. Pyridoxine:oxygen oxidoreductase (deaminating) (EC 1.1.3.12, 1.4.3.5), encoded by metz:METMT2_0748.
- PM + H2O + O2 → NH3 + H2O2 + Pyridoxal in the cytosol. Pyridoxamine:oxygen oxidoreductase (deaminating) (EC 1.4.3.5), encoded by metz:METMT2_0748.